Cardiolipin Biosynthesis CL(18:0/22:5(7Z,10Z,13Z,16Z,19Z)/14:0/14:0) (SMP0651347)

Organism: Rattus norvegicus
Category: Metabolite Pathway / Metabolic
Propagated by homology from SMP0213467

Description:
Cardiolipin (CL) is an important component of the inner mitochondrial membrane where it constitutes about 20% of the total lipid composition. It is essential for the optimal function of numerous enzymes that are involved in mitochondrial energy metabolism (Wikipedia). Cardiolipin biosynthesis occurs mainly in the mitochondria, but there also exists an alternative synthesis route for CDP-diacylglycerol that takes place in the endoplasmic reticulum. This second route may supplement this pathway. All membrane-localized enzymes are coloured dark green in the image. First, dihydroxyacetone phosphate (or glycerone phosphate) from glycolysis is used by the cytosolic enzyme glycerol-3-phosphate dehydrogenase [NAD(+)] to synthesize sn-glycerol 3-phosphate. Second, the mitochondrial outer membrane enzyme glycerol-3-phosphate acyltransferase esterifies an acyl-group to the sn-1 position of sn-glycerol 3-phosphate to form 1-acyl-sn-glycerol 3-phosphate (lysophosphatidic acid or LPA). Third, the enzyme 1-acyl-sn-glycerol-3-phosphate acyltransferase converts LPA into phosphatidic acid (PA or 1,2-diacyl-sn-glycerol 3-phosphate) by esterifying an acyl-group to the sn-2 position of the glycerol backbone. PA is then transferred to the inner mitochondrial membrane to continue cardiolipin synthesis. Fourth, magnesium-dependent phosphatidate cytidylyltransferase catalyzes the conversion of PA into CDP-diacylglycerol. Fifth, CDP-diacylglycerol--glycerol-3-phosphate 3-phosphatidyltransferase synthesizes phosphatidylglycerophosphate (PGP). Sixth, phosphatidylglycerophosphatase and protein-tyrosine phosphatase dephosphorylates PGP to form phosphatidylglycerol (PG). Last, cardiolipin synthase catalyzes the synthesis of cardiolipin by transferring a phosphatidyl group from a second CDP-diacylglycerol to PG. It requires a divalent metal cation cofactor.

References:
PMID 15057822, PMID 22673903, PMID 15489334, PMID 15632090